A KEGG organism pathway
Organism: Pseudomonas monsensis (Prokaryotes > Bacteria > other Gammaproteobacteria > Pseudomonas) (part 5 of 9)
The steps and any description are KEGG's general ones. This genome's genes are matched to them by orthology.

Reaction sequence 75 (genes listed for only part of it):
(2) Precorrin 2 <=> Sirohydrochlorin. Reaction R03947 (cysG), as in step 7 of reaction sequence 21.
(3) Sirohydrochlorin <=> Cobalt-sirohydrochlorin. Reaction R05807. No gene is listed for this step.
(4) Cobalt-sirohydrochlorin <=> Cobalt-factor III. Cobalt-sirohydrochlorin + S-Adenosyl-L-methionine <=> Cobalt-factor III + S-Adenosyl-L-homocysteine (R05808, EC 2.1.1.151). Catalysed by precorrin-2/cobalt-factor-2 C20-methyltransferase: HV782_004030.
(5) Cobalt-factor III <=> Cobalt-precorrin 4. S-Adenosyl-L-methionine + Cobalt-factor III + Reduced acceptor <=> S-Adenosyl-L-homocysteine + Cobalt-precorrin 4 + Acceptor (R11580, EC 2.1.1.272). Catalysed by cobalt-precorrin 5A hydrolase / cobalt-factor III methyltransferase / precorrin-3B C17-methyltransferase: cobJ (HV782_004035).
(6) Cobalt-precorrin 4 <=> Cobalt-precorrin 5A. Cobalt-precorrin 4 + S-Adenosyl-L-methionine <=> Cobalt-precorrin 5A + S-Adenosyl-L-homocysteine (R05810, EC 2.1.1.271). Catalysed by precorrin-4/cobalt-precorrin-4 C11-methyltransferase: cobM (HV782_013400).
(7) Cobalt-precorrin 5A <=> Cobalt-precorrin 5B. Cobalt-precorrin 5A + H2O <=> Cobalt-precorrin 5B + Acetaldehyde (R07772, EC 3.7.1.12). Catalysed by cobalt-precorrin 5A hydrolase: HV782_013405; cobalt-precorrin 5A hydrolase / cobalt-factor III methyltransferase / precorrin-3B C17-methyltransferase: cobJ.
(8) Cobalt-precorrin 5B <=> Cobalt-precorrin 6. Cobalt-precorrin 5B + S-Adenosyl-L-methionine <=> Cobalt-precorrin 6 + S-Adenosyl-L-homocysteine (R07773, EC 2.1.1.195). Catalysed by cobalt-precorrin-5B (C1)-methyltransferase: HV782_004010.
(9) Cobalt-precorrin 6 <=> Cobalt-dihydro-precorrin 6. Cobalt-precorrin 6 + NADH + H+ <=> Cobalt-dihydro-precorrin 6 + NAD+ (R05812, EC 1.3.1.106). Catalysed by precorrin-6A/cobalt-precorrin-6A reductase: HV782_004005.
(10) Cobalt-dihydro-precorrin 6 <=> Cobalt-precorrin 7. Cobalt-dihydro-precorrin 6 + S-Adenosyl-L-methionine <=> Cobalt-precorrin 7 + S-Adenosyl-L-homocysteine + CO2 (R07774, EC 2.1.1.196). Catalysed by precorrin-6B C5,15-methyltransferase / cobalt-precorrin-6B C5,C15-methyltransferase: cbiE (HV782_004015).
(11) Cobalt-precorrin 7 <=> Cobalt-precorrin 8. Cobalt-precorrin 7 + S-Adenosyl-L-methionine <=> Cobalt-precorrin 8 + S-Adenosyl-L-homocysteine (R07775, EC 2.1.1.289). Catalysed by precorrin-6B C5,15-methyltransferase / cobalt-precorrin-6B C5,C15-methyltransferase: cbiE.
(12) Cobalt-precorrin 8 <=> Cobyrinate (R05814, EC 5.4.99.60). Catalysed by precorrin-8X/cobalt-precorrin-8 methylmutase: HV782_004025.
(13) Cobyrinate <=> Cob(II)yrinate a,c diamide. Cobyrinate + 2 L-Glutamine + 2 ATP + 2 H2O <=> Cob(II)yrinate a,c diamide + 2 L-Glutamate + 2 ADP + 2 Orthophosphate (R05815, EC 6.3.5.11). Catalysed by cobyrinic acid a,c-diamide synthase: HV782_009235.

Reaction sequence 76:
(1) Uroporphyrinogen III <=> Precorrin 2. Reaction R03194 (cysG, cobA, HV782_028225), as in step 6 of reaction sequence 21.
(2) Precorrin 2 <=> Precorrin 3A. S-Adenosyl-L-methionine + Precorrin 2 <=> S-Adenosyl-L-homocysteine + Precorrin 3A + H+ (R03948, EC 2.1.1.130). Catalysed by precorrin-2/cobalt-factor-2 C20-methyltransferase: HV782_004030.
(3) Precorrin 3A <=> Precorrin 3B. Precorrin 3A + Oxygen + NADH + H+ <=> Precorrin 3B + NAD+ + H2O (R05217, EC 1.14.13.83). Catalysed by precorrin-3B synthase: cobG (HV782_004020).
(4) Precorrin 3B <=> Precorrin 4. S-Adenosyl-L-methionine + Precorrin 3B <=> S-Adenosyl-L-homocysteine + Precorrin 4 (R05180, EC 2.1.1.131). Catalysed by cobalt-precorrin 5A hydrolase / cobalt-factor III methyltransferase / precorrin-3B C17-methyltransferase: cobJ.
(5) Precorrin 4 <=> Precorrin 5. S-Adenosyl-L-methionine + Precorrin 4 <=> S-Adenosyl-L-homocysteine + Precorrin 5 (R05181, EC 2.1.1.133). Catalysed by precorrin-4/cobalt-precorrin-4 C11-methyltransferase: cobM.
(6) Precorrin 5 <=> Precorrin 6X. Precorrin 6X + Acetate + S-Adenosyl-L-homocysteine <=> Precorrin 5 + S-Adenosyl-L-methionine + H2O (R05219, EC 2.1.1.152). Catalysed by precorrin-6A synthase: cobF (HV782_011650).
(7) Precorrin 6X <=> Precorrin 6Y. Precorrin 6Y + NADP+ <=> Precorrin 6X + NADPH + H+ (R05150, EC 1.3.1.54). Catalysed by precorrin-6A/cobalt-precorrin-6A reductase: HV782_004005.
(8) Precorrin 6Y <=> Precorrin 8X. 2 S-Adenosyl-L-methionine + Precorrin 6Y <=> 2 S-Adenosyl-L-homocysteine + Precorrin 8X + CO2 (R05149, EC 2.1.1.132). Catalysed by precorrin-6B C5,15-methyltransferase / cobalt-precorrin-6B C5,C15-methyltransferase: cbiE.
(9) Precorrin 8X <=> Hydrogenobyrinate (R05177, EC 5.4.99.61). Catalysed by precorrin-8X/cobalt-precorrin-8 methylmutase: HV782_004025.
(10) Hydrogenobyrinate <=> Hydrogenobyrinate a,c diamide. Hydrogenobyrinate + 2 L-Glutamine + 2 ATP + 2 H2O <=> Hydrogenobyrinate a,c diamide + 2 Orthophosphate + 2 L-Glutamate + 2 ADP (R05224, EC 6.3.5.9). Catalysed by cobyrinic acid a,c-diamide synthase: HV782_009235.
(11) Hydrogenobyrinate a,c diamide <=> Cob(II)yrinate a,c diamide. Hydrogenobyrinate a,c diamide + Cobalt ion + ATP + H2O <=> Cob(II)yrinate a,c diamide + Orthophosphate + ADP + H+ (R05227, EC 6.6.1.2). Catalysed by cobaltochelatase CobN: cobN (HV782_013425).

Reaction sequence 77 (genes listed for only part of it):
(1) UDP-N-acetyl-alpha-D-glucosamine <=> UDP-3-O-(3-hydroxytetradecanoyl)-N-acetylglucosamine. (3R)-3-Hydroxytetradecanoyl-[acyl-carrier protein] + UDP-N-acetyl-alpha-D-glucosamine <=> Acyl-carrier protein + UDP-3-O-(3-hydroxytetradecanoyl)-N-acetylglucosamine (R04567, EC 2.3.1.129). Catalysed by UDP-N-acetylglucosamine acyltransferase: lpxA (HV782_006635).
(2) UDP-3-O-(3-hydroxytetradecanoyl)-N-acetylglucosamine <=> UDP-3-O-(3-hydroxytetradecanoyl)-D-glucosamine. UDP-3-O-(3-hydroxytetradecanoyl)-N-acetylglucosamine + H2O <=> UDP-3-O-(3-hydroxytetradecanoyl)-D-glucosamine + Acetate (R04587, EC 3.5.1.108). Catalysed by UDP-3-O-[3-hydroxymyristoyl] N-acetylglucosamine deacetylase: lpxC (HV782_024015).
(3) UDP-3-O-(3-hydroxytetradecanoyl)-D-glucosamine <=> UDP-2,3-bis(3-hydroxytetradecanoyl)glucosamine. UDP-3-O-(3-hydroxytetradecanoyl)-D-glucosamine + (3R)-3-Hydroxytetradecanoyl-[acyl-carrier protein] <=> UDP-2,3-bis(3-hydroxytetradecanoyl)glucosamine + Acyl-carrier protein (R04550, EC 2.3.1.191). Catalysed by UDP-3-O-[3-hydroxymyristoyl] glucosamine N-acyltransferase: lpxD (HV782_006625).
(4) UDP-2,3-bis(3-hydroxytetradecanoyl)glucosamine <=> Lipid X. UDP-2,3-bis(3-hydroxytetradecanoyl)glucosamine + H2O <=> UMP + Lipid X (R04549, EC 3.6.1.54). Catalysed by UDP-2,3-diacylglucosamine hydrolase: lpxH (HV782_018600).
(5) UDP-2,3-bis(3-hydroxytetradecanoyl)glucosamine + Lipid X <=> Lipid A disaccharide. UDP-2,3-bis(3-hydroxytetradecanoyl)glucosamine + Lipid X <=> UDP + Lipid A disaccharide (R04606, EC 2.4.1.182). Catalysed by lipid-A-disaccharide synthase: lpxB (HV782_006640).
(6) Lipid A disaccharide <=> 2,3,2'3'-Tetrakis(3-hydroxytetradecanoyl)-D-glucosaminyl-1,6-beta-D-glucosamine 1,4'-bisphosphate. ATP + Lipid A disaccharide <=> ADP + 2,3,2'3'-Tetrakis(3-hydroxytetradecanoyl)-D-glucosaminyl-1,6-beta-D-glucosamine 1,4'-bisphosphate (R04657, EC 2.7.1.130). Catalysed by tetraacyldisaccharide 4'-kinase: lpxK (HV782_021290).
(7) 2,3,2'3'-Tetrakis(3-hydroxytetradecanoyl)-D-glucosaminyl-1,6-beta-D-glucosamine 1,4'-bisphosphate <=> 3-Deoxy-D-manno-octulosonyl-lipid IV(A). 2,3,2'3'-Tetrakis(3-hydroxytetradecanoyl)-D-glucosaminyl-1,6-beta-D-glucosamine 1,4'-bisphosphate + CMP-3-deoxy-D-manno-octulosonate <=> 3-Deoxy-D-manno-octulosonyl-lipid IV(A) + CMP (R04658, EC 2.4.99.12). Catalysed by 3-deoxy-D-manno-octulosonic-acid transferase: waaA (HV782_003380).
(8) 3-Deoxy-D-manno-octulosonyl-lipid IV(A) <=> KDO2-lipid IVA. 3-Deoxy-D-manno-octulosonyl-lipid IV(A) + CMP-3-deoxy-D-manno-octulosonate <=> KDO2-lipid IVA + CMP (R05074, EC 2.4.99.13). Catalysed by 3-deoxy-D-manno-octulosonic-acid transferase: waaA.
(9) KDO2-lipid IVA <=> Lauroyl-KDO2-lipid IV(A). Dodecanoyl-[acyl-carrier protein] + KDO2-lipid IVA <=> Lauroyl-KDO2-lipid IV(A) + Acyl-carrier protein (R05146, EC 2.3.1.241). Catalysed by Kdo2-lipid IVA lauroyltransferase/acyltransferase: HV782_001085, HV782_009520.
(10) Lauroyl-KDO2-lipid IV(A) <=> KDO2-lipid A. Reaction R05075. No gene is listed for this step.

Reaction sequence 78 (genes listed for only part of it):
(1) L-Aspartate <=> 4-Phospho-L-aspartate. Reaction R00480 (HV782_021855), as in step 1 of reaction sequence 10.
(2) 4-Phospho-L-aspartate <=> L-Aspartate 4-semialdehyde. Reaction R02291 (asd), as in step 2 of reaction sequence 10.
(3) L-Aspartate 4-semialdehyde <=> L-Homoserine. Reaction R01773 (HV782_006210), as in step 3 of reaction sequence 30. Alternatively: Reaction R01775 (HV782_006210), as in step 3 of reaction sequence 30.
(4) L-Homoserine <=> O-Succinyl-L-homoserine. Succinyl-CoA + L-Homoserine <=> CoA + O-Succinyl-L-homoserine (R01777, EC 2.3.1.46). Catalysed by homoserine O-acetyltransferase/O-succinyltransferase: HV782_027435.
(5) O-Succinyl-L-homoserine <=> L-Cystathionine. Reaction R03260. No gene is listed for this step.
(6) From the product of step 3: L-Homoserine <=> O-Phospho-L-homoserine. Reaction R01771 (thrH, HV782_001320), as in step 4 of reaction sequence 30.
(7) O-Phospho-L-homoserine <=> L-Cystathionine. Reaction R13363. No gene is listed for this step.
(8) L-Cystathionine <=> L-Homocysteine. L-Cystathionine + H2O <=> L-Homocysteine + Ammonia + Pyruvate (R01286, EC 4.4.1.13). Catalysed by cysteine-S-conjugate beta-lyase: HV782_014925.
(9) L-Homocysteine <=> L-Methionine. 5-Methyltetrahydrofolate + L-Homocysteine <=> Tetrahydrofolate + L-Methionine (R00946, EC 2.1.1.13). Catalysed by 5-methyltetrahydrofolate--homocysteine methyltransferase: metH (HV782_013380). Alternatively: 5-Methyltetrahydropteroyltri-L-glutamate + L-Homocysteine <=> Tetrahydropteroyltri-L-glutamate + L-Methionine (R04405, EC 2.1.1.14). Catalysed by 5-methyltetrahydropteroyltriglutamate--homocysteine methyltransferase: metE (HV782_012805).

Reaction sequence 79 (genes listed for only part of it):
(1) Acetyl-CoA <=> Pyruvate. Reaction R01196 or R10866. No gene is listed for this step.
(2) Pyruvate <=> Phosphoenolpyruvate. ATP + Pyruvate + H2O <=> AMP + Phosphoenolpyruvate + Orthophosphate (R00199, EC 2.7.9.2). Catalysed by pyruvate, water dikinase: ppsA (HV782_010040).
(3) Phosphoenolpyruvate <=> Oxaloacetate. Orthophosphate + Oxaloacetate <=> H2O + Phosphoenolpyruvate + CO2 (R00345, EC 4.1.1.31). Catalysed by phosphoenolpyruvate carboxylase: ppc (HV782_006425).
  Alternative to steps 2-3: Pyruvate <=> Oxaloacetate. ATP + Pyruvate + HCO3- <=> ADP + Orthophosphate + Oxaloacetate (R00344, EC 6.4.1.1). Catalysed by pyruvate carboxylase subunit A: HV782_000675; pyruvate carboxylase subunit B: oadA (HV782_000670).
(4) Oxaloacetate <=> (S)-Malate. Reaction R00342. No gene is listed for this step.
(5) (S)-Malate <=> Fumarate. Reaction R01082 (HV782_022770, HV782_005300, HV782_020895), as in step 9 of reaction sequence 3.
(6) Fumarate <=> Succinate. Reaction R02164 (sdhA, HV782_009090, sdhC, sdhD), as in step 8 of reaction sequence 3.
(7) Succinate <=> Succinyl-CoA. Reaction R00405 (sucD, sucC), as in step 7 of reaction sequence 3.
(8) Succinyl-CoA <=> 2-Oxoglutarate. Reaction R01197. No gene is listed for this step.
(9) 2-Oxoglutarate <=> Isocitrate. Reaction R00267 (icd, HV782_018380), as in step 3 of reaction sequence 3.
(10) Isocitrate <=> cis-Aconitate. Reaction R01900 (acnB, acnA), as in step 2 of reaction sequence 3.
(11) cis-Aconitate <=> Citrate. Reaction R01325 (acnB, acnA), as in step 2 of reaction sequence 3.
(12) Citrate <=> (3S)-Citryl-CoA. Reaction R01322. No gene is listed for this step.
(13) (3S)-Citryl-CoA <=> Oxaloacetate + Acetyl-CoA. Reaction R00354. No gene is listed for this step.

Reaction sequence 80 (genes listed for only part of it):
(1) D-Glyceraldehyde 3-phosphate + Pyruvate <=> 1-Deoxy-D-xylulose 5-phosphate. Pyruvate + D-Glyceraldehyde 3-phosphate <=> 1-Deoxy-D-xylulose 5-phosphate + CO2 (R05636, EC 2.2.1.7). Catalysed by 1-deoxy-D-xylulose-5-phosphate synthase: dxs (HV782_025840).
(2) 1-Deoxy-D-xylulose 5-phosphate <=> 2-C-Methyl-D-erythritol 4-phosphate. 2-C-Methyl-D-erythritol 4-phosphate + NADP+ <=> 1-Deoxy-D-xylulose 5-phosphate + NADPH + H+ (R05688, EC 1.1.1.267). Catalysed by 1-deoxy-D-xylulose-5-phosphate reductoisomerase: ispC (HV782_006605).
(3) 2-C-Methyl-D-erythritol 4-phosphate <=> 4-(Cytidine 5'-diphospho)-2-C-methyl-D-erythritol. 2-C-Methyl-D-erythritol 4-phosphate + CTP <=> 4-(Cytidine 5'-diphospho)-2-C-methyl-D-erythritol + Diphosphate (R05633, EC 2.7.7.60). Catalysed by 2-C-methyl-D-erythritol 4-phosphate cytidylyltransferase: ispD (HV782_006685).
(4) 4-(Cytidine 5'-diphospho)-2-C-methyl-D-erythritol <=> 2-Phospho-4-(cytidine 5'-diphospho)-2-C-methyl-D-erythritol. 4-(Cytidine 5'-diphospho)-2-C-methyl-D-erythritol + ATP <=> 2-Phospho-4-(cytidine 5'-diphospho)-2-C-methyl-D-erythritol + ADP (R05634, EC 2.7.1.148). Catalysed by 4-diphosphocytidyl-2-C-methyl-D-erythritol kinase: ispE (HV782_024475).
(5) 2-Phospho-4-(cytidine 5'-diphospho)-2-C-methyl-D-erythritol <=> 2-C-Methyl-D-erythritol 2,4-cyclodiphosphate. 2-Phospho-4-(cytidine 5'-diphospho)-2-C-methyl-D-erythritol <=> 2-C-Methyl-D-erythritol 2,4-cyclodiphosphate + CMP (R05637, EC 4.6.1.12). Catalysed by 2-C-methyl-D-erythritol 2,4-cyclodiphosphate synthase: ispF (HV782_006705).
(6) 2-C-Methyl-D-erythritol 2,4-cyclodiphosphate <=> 1-Hydroxy-2-methyl-2-butenyl 4-diphosphate. 2-C-Methyl-D-erythritol 2,4-cyclodiphosphate + 2 Reduced ferredoxin <=> 1-Hydroxy-2-methyl-2-butenyl 4-diphosphate + H2O + 2 Oxidized ferredoxin (R08689, EC 1.17.7.1). Catalysed by (E)-4-hydroxy-3-methylbut-2-enyl-diphosphate synthase: ispG (HV782_023675). Alternatively: 1-Hydroxy-2-methyl-2-butenyl 4-diphosphate + H2O + Oxidized flavodoxin <=> 2-C-Methyl-D-erythritol 2,4-cyclodiphosphate + Reduced flavodoxin (R10859, EC 1.17.7.3). Catalysed by (E)-4-hydroxy-3-methylbut-2-enyl-diphosphate synthase: ispG.
(7) 1-Hydroxy-2-methyl-2-butenyl 4-diphosphate <=> Isopentenyl diphosphate. 1-Hydroxy-2-methyl-2-butenyl 4-diphosphate + 2 Reduced ferredoxin + 2 H+ <=> Isopentenyl diphosphate + 2 Oxidized ferredoxin + H2O (R05884, EC 1.17.7.4). Catalysed by 4-hydroxy-3-methylbut-2-en-1-yl diphosphate reductase: ispH (HV782_025020).
(8) Isopentenyl diphosphate <=> Dimethylallyl diphosphate. Reaction R01123. No gene is listed for this step.

Reaction sequence 81 (genes listed for only part of it):
(1) L-Lysine <=> D-Lysine (R00460, EC 5.1.1.10). Catalysed by amino-acid racemase: HV782_016190.
(2) D-Lysine <=> 6-Amino-2-oxohexanoate. Reaction R13034. No gene is listed for this step.
(3) 6-Amino-2-oxohexanoate <=> Delta1-Piperideine-2-carboxylate. 6-Amino-2-oxohexanoate <=> Delta1-Piperideine-2-carboxylate + H2O (R04175). Non-enzymatic.
(4) Delta1-Piperideine-2-carboxylate <=> L-Pipecolate. L-Pipecolate + NADP+ <=> Delta1-Piperideine-2-carboxylate + NADPH + H+ (R02203, EC 1.5.1.21). Catalysed by delta1-piperideine-2-carboxylate reductase: HV782_015910.
(5) L-Pipecolate <=> (S)-2,3,4,5-Tetrahydropyridine-2-carboxylate. (S)-2,3,4,5-Tetrahydropyridine-2-carboxylate <=> L-Pipecolate (R08414). Catalysed by L-pipecolate oxidase: HV782_003770.
(6) (S)-2,3,4,5-Tetrahydropyridine-2-carboxylate <=> L-2-Aminoadipate 6-semialdehyde. Reaction R02317. No gene is listed for this step.
(7) L-2-Aminoadipate 6-semialdehyde <=> L-2-Aminoadipate (R13037). Catalysed by L-aminoadipate-semialdehyde dehydrogenase: HV782_003765.
(8) L-2-Aminoadipate <=> 2-Oxoadipate. L-2-Aminoadipate + 2-Oxoglutarate <=> 2-Oxoadipate + L-Glutamate (R01939, EC 2.6.1.39). Catalysed by 2-aminoadipate transaminase: HV782_009600.
(9) 2-Oxoadipate <=> (R)-2-Hydroxyglutarate. 2-Oxoadipate + Oxygen <=> (R)-2-Hydroxyglutarate + CO2 (R13011, EC 1.13.11.93). Catalysed by 2-oxoadipate dioxygenase/decarboxylase: HV782_011550.
(10) (R)-2-Hydroxyglutarate <=> 2-Oxoglutarate (R13036, EC 1.1.-.-). Catalysed by (R)-2-hydroxyglutarate dehydrogenase: HV782_012525.
(11) 2-Oxoglutarate <=> Succinate. Reaction R12216. No gene is listed for this step.

Reaction sequence 82 (genes listed for only part of it):
(1) Sulfur-carrier protein <=> Adenylyl-[sulfur-carrier protein]. Reaction R07459. No gene is listed for this step.
(2) Adenylyl-[sulfur-carrier protein] <=> Thiocarboxy-[sulfur-carrier protein]. [Enzyme]-S-sulfanylcysteine + Adenylyl-[sulfur-carrier protein] + Reduced acceptor <=> AMP + Thiocarboxy-[sulfur-carrier protein] + [Enzyme]-cysteine + Acceptor (R07461, EC 2.8.1.4). Catalysed by tRNA uracil 4-sulfurtransferase: thiI (HV782_002770).
(3) New starting compound: Glycine <=> Iminoglycine. Glycine + Oxygen <=> Iminoglycine + Hydrogen peroxide (R07463, EC 1.4.3.19). Catalysed by glycine oxidase: thiO (HV782_024980).
(4) 1-Deoxy-D-xylulose 5-phosphate + Iminoglycine + Thiocarboxy-[sulfur-carrier protein] <=> 2-[(2R,5Z)-2-Carboxy-4-methylthiazol-5(2H)-ylidene]ethyl phosphate. 1-Deoxy-D-xylulose 5-phosphate + Iminoglycine + Thiocarboxy-[sulfur-carrier protein] <=> 2-[(2R,5Z)-2-Carboxy-4-methylthiazol-5(2H)-ylidene]ethyl phosphate + Sulfur-carrier protein + 2 H2O (R10247, EC 2.8.1.10). Catalysed by thiazole synthase: HV782_027470.
(5) 2-[(2R,5Z)-2-Carboxy-4-methylthiazol-5(2H)-ylidene]ethyl phosphate <=> 2-(2-Carboxy-4-methylthiazol-5-yl)ethyl phosphate. Reaction R09977. No gene is listed for this step.
(6) New starting compound: Aminoimidazole ribotide <=> 4-Amino-2-methyl-5-(phosphooxymethyl)pyrimidine. Aminoimidazole ribotide + S-Adenosyl-L-methionine <=> 4-Amino-2-methyl-5-(phosphooxymethyl)pyrimidine + 5'-Deoxyadenosine + L-Methionine + Formate + CO (R03472, EC 4.1.99.17). Catalysed by phosphomethylpyrimidine synthase: thiC (HV782_003425).
(7) 4-Amino-2-methyl-5-(phosphooxymethyl)pyrimidine <=> 4-Amino-5-hydroxymethyl-2-methylpyrimidine diphosphate. ATP + 4-Amino-2-methyl-5-(phosphooxymethyl)pyrimidine <=> ADP + 4-Amino-5-hydroxymethyl-2-methylpyrimidine diphosphate (R04509, EC 2.7.4.7). Catalysed by hydroxymethylpyrimidine/phosphomethylpyrimidine kinase: HV782_025515.
(8) 4-Amino-5-hydroxymethyl-2-methylpyrimidine diphosphate + 2-(2-Carboxy-4-methylthiazol-5-yl)ethyl phosphate <=> Thiamin monophosphate. 4-Amino-5-hydroxymethyl-2-methylpyrimidine diphosphate + 2-(2-Carboxy-4-methylthiazol-5-yl)ethyl phosphate <=> Thiamin monophosphate + Diphosphate + CO2 (R10712, EC 2.5.1.3). Catalysed by thiamine-phosphate pyrophosphorylase: thiE (HV782_025520).
(9) Thiamin monophosphate <=> Thiamin diphosphate. ATP + Thiamin monophosphate <=> ADP + Thiamin diphosphate (R00617, EC 2.7.4.16). Catalysed by thiamine-monophosphate kinase: thiL (HV782_025875).

Reaction sequence 83:
(1) L-Glutamine <=> Carbamoyl phosphate. 2 ATP + L-Glutamine + HCO3- + H2O <=> 2 ADP + Orthophosphate + L-Glutamate + Carbamoyl phosphate (R00575, EC 6.3.5.5). Catalysed by carbamoyl-phosphate synthase large subunit: carB (HV782_004860); carbamoyl-phosphate synthase small subunit: carA (HV782_004855).
(2) Carbamoyl phosphate <=> N-Carbamoyl-L-aspartate. Carbamoyl phosphate + L-Aspartate <=> Orthophosphate + N-Carbamoyl-L-aspartate (R01397, EC 2.1.3.2). Catalysed by aspartate carbamoyltransferase catalytic subunit: HV782_027390.
(3) N-Carbamoyl-L-aspartate <=> (S)-Dihydroorotate. (S)-Dihydroorotate + H2O <=> N-Carbamoyl-L-aspartate (R01993, EC 3.5.2.3). Catalysed by dihydroorotase: HV782_000795, pyrC (HV782_023120), HV782_027395.
(4) (S)-Dihydroorotate <=> Orotate. (S)-Dihydroorotate + Quinone <=> Orotate + Hydroquinone (R01868, EC 1.3.5.2). Catalysed by dihydroorotate dehydrogenase: HV782_010120.
(5) Orotate + 5-Phospho-alpha-D-ribose 1-diphosphate <=> Orotidine 5'-phosphate. Orotidine 5'-phosphate + Diphosphate <=> Orotate + 5-Phospho-alpha-D-ribose 1-diphosphate (R01870, EC 2.4.2.10). Catalysed by orotate phosphoribosyltransferase: pyrE (HV782_000150).
(6) Orotidine 5'-phosphate <=> UMP. Orotidine 5'-phosphate <=> UMP + CO2 (R00965, EC 4.1.1.23). Catalysed by orotidine-5'-phosphate decarboxylase: pyrF (HV782_021430).

Reaction sequence 84 (genes listed for only part of it):
(1) Glycine <=> L-Serine. Reaction R00945 (HV782_008455, HV782_025160, HV782_026885), as in step 4 of reaction sequence 25.
(2) L-Serine <=> Hydroxypyruvate. Reaction R00588. No gene is listed for this step.
(3) Hydroxypyruvate <=> D-Glycerate. D-Glycerate + NAD+ <=> Hydroxypyruvate + NADH + H+ (R01388, EC 1.1.1.29, 1.1.1.81). Catalysed by glycerate dehydrogenase: HV782_024270; glyoxylate/hydroxypyruvate/2-ketogluconate reductase: HV782_005725.
(4) D-Glycerate <=> 2-Phospho-D-glycerate. D-Glycerate + ATP <=> 2-Phospho-D-glycerate + ADP (R08572, EC 2.7.1.165). Catalysed by glycerate 2-kinase: HV782_014280; glycerate 2-kinase: HV782_008985.
(5) 2-Phospho-D-glycerate <=> Phosphoenolpyruvate. Reaction R00658 (eno), as in step 2 of reaction sequence 20.
(6) Phosphoenolpyruvate <=> Oxaloacetate. Reaction R00345 (ppc), as in step 3 of reaction sequence 79.
(7) Oxaloacetate <=> (S)-Malate. Reaction R00342. No gene is listed for this step.
(8) (S)-Malate <=> L-Malyl-CoA. Reaction R01256. No gene is listed for this step.
(9) L-Malyl-CoA <=> Glyoxylate. Reaction R00473. No gene is listed for this step.
(10) Glyoxylate <=> Glycine. Reaction R00588. No gene is listed for this step.

Reaction sequence 85 (genes listed for only part of it):
(1) Acetyl-CoA + Oxaloacetate <=> Citrate. Reaction R00351 (gltA, prpC), as in step 1 of reaction sequence 3.
(2) Citrate <=> cis-Aconitate. Reaction R01325 (acnB, acnA), as in step 2 of reaction sequence 3.
(3) cis-Aconitate <=> Isocitrate. Reaction R01900 (acnB, acnA), as in step 2 of reaction sequence 3.
(4) Isocitrate <=> Glyoxylate. Isocitrate <=> Succinate + Glyoxylate (R00479, EC 4.1.3.1). Catalysed by isocitrate/methylisocitrate lyase: aceA.
(5) Acetyl-CoA + Glyoxylate <=> (S)-Malate. (S)-Malate + CoA <=> Acetyl-CoA + H2O + Glyoxylate (R00472, EC 2.3.3.9). Catalysed by malate synthase: HV782_026760.
(6) (S)-Malate <=> Oxaloacetate. Reaction R00342. No gene is listed for this step.

Reaction sequence 86 (genes listed for only part of it):
(1) Xanthine <=> Urate. Reaction R02103 (HV782_017805, HV782_017800, xdhA, xdhB, paoA), as in step 7 of reaction sequence 33.
(2) Urate <=> 5-Hydroxyisourate. Reaction R02106 or R09514. No gene is listed for this step.
(3) 5-Hydroxyisourate <=> 5-Hydroxy-2-oxo-4-ureido-2,5-dihydro-1H-imidazole-5-carboxylate. 5-Hydroxyisourate + H2O <=> 5-Hydroxy-2-oxo-4-ureido-2,5-dihydro-1H-imidazole-5-carboxylate (R06601, EC 3.5.2.17). Catalysed by 5-hydroxyisourate hydrolase: uraH (HV782_002050), uraH (HV782_009570).
(4) 5-Hydroxy-2-oxo-4-ureido-2,5-dihydro-1H-imidazole-5-carboxylate <=> (S)-Allantoin. 5-Hydroxy-2-oxo-4-ureido-2,5-dihydro-1H-imidazole-5-carboxylate <=> (S)-Allantoin + CO2 (R06604, EC 4.1.1.97). Catalysed by 2-oxo-4-hydroxy-4-carboxy-5-ureidoimidazoline decarboxylase: uraD (HV782_009560).
(5) (S)-Allantoin <=> Allantoate. (S)-Allantoin + H2O <=> Allantoate (R02425, EC 3.5.2.5). Catalysed by allantoinase: puuE (HV782_009565).
(6) Allantoate <=> Urea. Allantoate + H2O <=> (S)-Ureidoglycolate + Urea (R02422, EC 3.5.3.4). Catalysed by allantoicase: alc (HV782_009555).

Reaction sequence 87 (genes listed for only part of it):
(1) D-Glucose 1-phosphate <=> ADP-glucose. Reaction R00948. No gene is listed for this step.
(2) ADP-glucose <=> Amylose. ADP-glucose + Amylose <=> ADP + Amylose (R02421, EC 2.4.1.21). Catalysed by starch synthase: glgA (HV782_016005).
(3) Amylose <=> Starch (R02110, EC 2.4.1.18). Catalysed by 1,4-alpha-glucan branching enzyme: glgB (HV782_016075).
(4) Starch <=> Maltodextrin. Starch + n H2O <=> (n+1) Maltodextrin (R11261, EC 3.2.1.68). Catalysed by isoamylase: glgX (HV782_016030).
(5) Maltodextrin <=> 1-alpha-D-[(1->4)-alpha-D-Glucosyl](n-1)-alpha-D-glucopyranoside (R01824, EC 5.4.99.15). Catalysed by (1->4)-alpha-D-glucan 1-alpha-D-glucosylmutase: HV782_016020.
(6) 1-alpha-D-[(1->4)-alpha-D-Glucosyl](n-1)-alpha-D-glucopyranoside <=> alpha,alpha-Trehalose. 1-alpha-D-[(1->4)-alpha-D-Glucosyl](n-1)-alpha-D-glucopyranoside + H2O <=> alpha,alpha-Trehalose + Maltodextrin (R11256, EC 3.2.1.141). Catalysed by maltooligosyltrehalose trehalohydrolase: treZ (HV782_016010).

Reaction sequence 88 (genes listed for only part of it):
(1) Sedoheptulose 7-phosphate <=> D-glycero-beta-D-manno-Heptose 7-phosphate (R05645, EC 5.3.1.28). Catalysed by D-sedoheptulose 7-phosphate isomerase: HV782_024115.
(2) D-glycero-beta-D-manno-Heptose 7-phosphate <=> D-glycero-beta-D-manno-Heptose 1,7-bisphosphate. ATP + D-glycero-beta-D-manno-Heptose 7-phosphate <=> ADP + D-glycero-beta-D-manno-Heptose 1,7-bisphosphate (R05646, EC 2.7.1.167). Catalysed by D-beta-D-heptose 7-phosphate kinase / D-beta-D-heptose 1-phosphate adenosyltransferase: hldE (HV782_003335).
(3) D-glycero-beta-D-manno-Heptose 1,7-bisphosphate <=> D-glycero-beta-D-manno-Heptose 1-phosphate. D-glycero-beta-D-manno-Heptose 1,7-bisphosphate + H2O <=> D-glycero-beta-D-manno-Heptose 1-phosphate + Orthophosphate (R05647, EC 3.1.3.82). Catalysed by D-glycero-D-manno-heptose 1,7-bisphosphate phosphatase: gmhB (HV782_001065).
(4) D-glycero-beta-D-manno-Heptose 1-phosphate <=> ADP-D-glycero-beta-D-manno-heptose. ATP + D-glycero-beta-D-manno-Heptose 1-phosphate <=> Diphosphate + ADP-D-glycero-beta-D-manno-heptose (R05644, EC 2.7.7.70). Catalysed by D-beta-D-heptose 7-phosphate kinase / D-beta-D-heptose 1-phosphate adenosyltransferase: hldE.
(5) ADP-D-glycero-beta-D-manno-heptose <=> ADP-L-glycero-beta-D-manno-heptose. Reaction R05176. No gene is listed for this step.

Reaction sequence 89 (genes listed for only part of it):
(1) D-Glucose 1-phosphate <=> CDP-glucose. CTP + D-Glucose 1-phosphate <=> Diphosphate + CDP-glucose (R00956, EC 2.7.7.33). Catalysed by glucose-1-phosphate cytidylyltransferase: rfbF (HV782_008570).
(2) CDP-glucose <=> CDP-4-dehydro-6-deoxy-D-glucose. CDP-glucose <=> CDP-4-dehydro-6-deoxy-D-glucose + H2O (R02426, EC 4.2.1.45). Catalysed by CDP-glucose 4,6-dehydratase: rfbG (HV782_008575).
(3) CDP-4-dehydro-6-deoxy-D-glucose <=> CDP-4-dehydro-3,6-dideoxy-D-glucose. CDP-4-dehydro-3,6-dideoxy-D-glucose + NAD+ + H2O <=> CDP-4-dehydro-6-deoxy-D-glucose + NADH + H+ (R03391, EC 1.17.1.1). Catalysed by CDP-4-dehydro-6-deoxyglucose reductase, E3: HV782_028065. Alternatively: CDP-4-dehydro-3,6-dideoxy-D-glucose + NADP+ + H2O <=> CDP-4-dehydro-6-deoxy-D-glucose + NADPH + H+ (R03392, EC 1.17.1.1). Catalysed by CDP-4-dehydro-6-deoxyglucose reductase, E3: HV782_028065.
(4) CDP-4-dehydro-3,6-dideoxy-D-glucose <=> CDP-abequose. Reaction R08711. No gene is listed for this step.

Reaction sequence 90 (genes listed for only part of it):
(1) L-Glutamate <=> 4-Aminobutanoate. Reaction R00261. No gene is listed for this step.
(2) 4-Aminobutanoate <=> Succinate semialdehyde. 4-Aminobutanoate + 2-Oxoglutarate <=> Succinate semialdehyde + L-Glutamate (R01648, EC 2.6.1.19). Catalysed by 4-aminobutyrate aminotransferase / (S)-3-amino-2-methylpropionate transaminase / 5-aminovalerate transaminase: HV782_023310; 5-aminovalerate/4-aminobutyrate aminotransferase: gabT.
(3) Succinate semialdehyde <=> Succinate. Succinate semialdehyde + NAD+ + H2O <=> Succinate + NADH + H+ (R00713, EC 1.2.1.16, 1.2.1.24). Catalysed by succinate-semialdehyde dehydrogenase / glutarate-semialdehyde dehydrogenase: gabD, HV782_012470; succinate-semialdehyde dehydrogenase: HV782_012550. Alternatively: Succinate semialdehyde + NADP+ + H2O <=> Succinate + NADPH + H+ (R00714, EC 1.2.1.16, 1.2.1.79). Catalysed by succinate-semialdehyde dehydrogenase / glutarate-semialdehyde dehydrogenase: gabD, HV782_012470; succinate-semialdehyde dehydrogenase: HV782_012550.

Reaction sequence 91:
(1) Dimethylallyl diphosphate + Isopentenyl diphosphate <=> Geranyl diphosphate. Dimethylallyl diphosphate + Isopentenyl diphosphate <=> Diphosphate + Geranyl diphosphate (R01658, EC 2.5.1.1). Catalysed by geranylgeranyl diphosphate synthase, type II: ispA (HV782_025835).
(2) Geranyl diphosphate + Isopentenyl diphosphate <=> trans,trans-Farnesyl diphosphate. Geranyl diphosphate + Isopentenyl diphosphate <=> Diphosphate + trans,trans-Farnesyl diphosphate (R02003, EC 2.5.1.10). Catalysed by geranylgeranyl diphosphate synthase, type II: ispA.
(3) trans,trans-Farnesyl diphosphate + Isopentenyl diphosphate <=> Geranylgeranyl diphosphate. trans,trans-Farnesyl diphosphate + Isopentenyl diphosphate <=> Diphosphate + Geranylgeranyl diphosphate (R02061, EC 2.5.1.29). Catalysed by geranylgeranyl diphosphate synthase, type II: ispA.

Reaction sequence 92 (genes listed for only part of it):
(1) Putrescine <=> gamma-L-Glutamylputrescine. Reaction R07414. No gene is listed for this step.
(2) gamma-L-Glutamylputrescine <=> gamma-Glutamyl-gamma-aminobutyraldehyde. gamma-L-Glutamylputrescine + H2O + Oxygen <=> gamma-Glutamyl-gamma-aminobutyraldehyde + Ammonia + Hydrogen peroxide (R07415, EC 1.4.3.-). Catalysed by gamma-glutamylputrescine oxidase: HV782_000075, HV782_010815, HV782_015010, HV782_015410, HV782_017625, HV782_017715.
(3) gamma-Glutamyl-gamma-aminobutyraldehyde <=> 4-(L-gamma-Glutamylamino)butanoate. gamma-Glutamyl-gamma-aminobutyraldehyde + NAD+ + H2O <=> 4-(L-gamma-Glutamylamino)butanoate + NADH + H+ (R07417, EC 1.2.1.99). Catalysed by 4-(gamma-glutamylamino)butanal dehydrogenase: HV782_025405. Alternatively: gamma-Glutamyl-gamma-aminobutyraldehyde + NADP+ + H2O <=> 4-(L-gamma-Glutamylamino)butanoate + NADPH + H+ (R07418, EC 1.2.1.99). Catalysed by 4-(gamma-glutamylamino)butanal dehydrogenase: HV782_025405.
(4) 4-(L-gamma-Glutamylamino)butanoate <=> 4-Aminobutanoate. Reaction R07419. No gene is listed for this step.

Reaction sequence 93 (genes listed for only part of it):
(1) Tetrahydrofolate <=> 5,10-Methylenetetrahydrofolate. Reaction R00945 (HV782_008455, HV782_025160, HV782_026885), as in step 4 of reaction sequence 25.
(2) 5,10-Methylenetetrahydrofolate <=> 5,10-Methenyltetrahydrofolate. 5,10-Methylenetetrahydrofolate + NADP+ <=> 5,10-Methenyltetrahydrofolate + NADPH (R01220, EC 1.5.1.5). Catalysed by methylenetetrahydrofolate dehydrogenase (NADP+) / methenyltetrahydrofolate cyclohydrolase: folD (HV782_018950).
(3) 5,10-Methenyltetrahydrofolate <=> 10-Formyltetrahydrofolate. 5,10-Methenyltetrahydrofolate + H2O <=> 10-Formyltetrahydrofolate + H+ (R01655, EC 3.5.4.9). Catalysed by methylenetetrahydrofolate dehydrogenase (NADP+) / methenyltetrahydrofolate cyclohydrolase: folD.
(4) 10-Formyltetrahydrofolate <=> Tetrahydrofolate. Reaction R00943. No gene is listed for this step.

Reaction sequence 94 (genes listed for only part of it):
(1) Pyruvate <=> (R)-2-Methylmalate. Reaction R07399. No gene is listed for this step.
(2) (R)-2-Methylmalate <=> 2-Methylmaleate. (R)-2-Methylmalate <=> 2-Methylmaleate + H2O (R03896, EC 4.2.1.35). Catalysed by 3-isopropylmalate/(R)-2-methylmalate dehydratase large subunit: leuC; 3-isopropylmalate/(R)-2-methylmalate dehydratase small subunit: leuD.

This pathway is Metabolic pathways - Pseudomonas monsensis.
KEGG pathway pmoe01100
